Path2Models BMID000000142837: Fatty acid biosynthesis
Organism: Chlamydia trachomatis L2b/Ams4
43 reactions and 11 genes.
The model assigns no subsystems; reactions are grouped by the KEGG pathway of their KEGG reaction, so a group may be only a fragment of its pathway. Arrows are two-way because the pipeline did not curate directions.

1. R07765 (MNXR1839_i), EC 1.3.1.93
   H(+) + NADH(2-) + (2E)-Octadecenoyl-[acp] <=> Octadecanoyl-[acyl-carrier protein] + NAD(+)  (intracellular)
   Genes: L2BAMS4_00105

2. Hexadecanoyl-[acyl-carrier protein]:malonyl-CoA C-acyltransferase(decarboxylating, oxoacyl- and enoyl-reducing) (MNXR1835_i), EC 1.3.1.9, 2.3.1.86
   H(+) + NADH(2-) + trans-Hexadec-2-enoyl-[acp] <=> NAD(+) + palmitoyl-[acyl-carrier protein]  (intracellular)
   Genes: L2BAMS4_00105

3. R07762 (MNXR36453_i), EC 2.3.1.179, 2.3.1.199, 2.3.1.41
   CO(2) + 3-Oxostearoyl-[acp] + holo-[acyl-carrier protein] <=> carboxyacetyl-[acyl-carrier protein] + palmitoyl-[acyl-carrier protein]  (intracellular)
   Genes: L2BAMS4_00818

4. Hexadecanoyl-[acyl-carrier protein:malonyl-CoA C-acyltransferase(decarboxylating, oxoacyl- and enoyl-reducing and thioester-hydrolysing) (MNXR1836_i), EC 1.3.1.10, 2.3.1.85
   H(+) + trans-Hexadec-2-enoyl-[acp] + NADPH <=> NADP(+) + palmitoyl-[acyl-carrier protein]  (intracellular)
   Genes: L2BAMS4_00105

5. R07763 (MNXR192_i), EC 1.1.1.100
   H(+) + 3-Oxostearoyl-[acp] + NADPH <=> 3-Hydroxyoctadecanoyl-[acp] + NADP(+)  (intracellular)
   Genes: L2BAMS4_00243

6. R07764 (MNXR148_i), EC 4.2.1.134
   H2O + (2E)-Octadecenoyl-[acp] <=> 3-Hydroxyoctadecanoyl-[acp]  (intracellular)
   Genes: L2BAMS4_00559

7. (3R)-3-Hydroxypalmitoyl-[acyl-carrier-protein]:NADP+ oxidoreductase (MNXR190_i), EC 1.1.1.100, 2.3.1.85, 2.3.1.86
   H(+) + 3-oxopalmitoyl-[acyl-carrier protein] + NADPH <=> (3R)-3-Hydroxypalmitoyl-[acyl-carrier protein] + NADP(+)  (intracellular)
   Genes: L2BAMS4_00243

8. (3R)-3-Hydroxypalmitoyl-[acyl-carrier-protein] hydro-lyase (MNXR146_i), EC 2.3.1.85, 2.3.1.86, 4.2.1.59, 4.2.1.61
   H2O + trans-Hexadec-2-enoyl-[acp] <=> (3R)-3-Hydroxypalmitoyl-[acyl-carrier protein]  (intracellular)
   Genes: L2BAMS4_00559

9. (3R)-3-Hydroxytetradecanoyl-[acyl-carrier-protein]:NADP+ oxidoreductase (MNXR188_i), EC 1.1.1.100, 2.3.1.85, 2.3.1.86
   H(+) + 3-Oxotetradecanoyl-[acp] + NADPH <=> (3R)-3-Hydroxytetradecanoyl-[acyl-carrier protein] + NADP(+)  (intracellular)
   Genes: L2BAMS4_00243

10. (3R)-3-Hydroxypalmitoyl-[acyl-carrier-protein] hydro-lyase (MNXR144_i), EC 2.3.1.85, 2.3.1.86, 4.2.1.59, 4.2.1.61
   H2O + trans-Tetradec-2-enoyl-[acp] <=> (3R)-3-Hydroxytetradecanoyl-[acyl-carrier protein]  (intracellular)
   Genes: L2BAMS4_00559

11. (3R)-3-Hydroxydodecanoyl-[acyl-carrier-protein]:NADP+ oxidoreductase (MNXR186_i), EC 1.1.1.100, 2.3.1.85, 2.3.1.86
   H(+) + 3-Oxododecanoyl-[acp] + NADPH <=> (R)-3-Hydroxydodecanoyl-[acp] + NADP(+)  (intracellular)
   Genes: L2BAMS4_00243

12. (3R)-3-Hydroxybutanoyl-[acyl-carrier-protein] hydro-lyase (MNXR142_i), EC 2.3.1.85, 2.3.1.86, 4.2.1.58, 4.2.1.59, 4.2.1.60, 4.2.1.61
   H2O + trans-Dodec-2-enoyl-[acp] <=> (R)-3-Hydroxydodecanoyl-[acp]  (intracellular)
   Genes: L2BAMS4_00559

13. (3R)-3-Hydroxydecanoyl-[acyl-carrier-protein]:NADP+ oxidoreductase (MNXR185_i), EC 1.1.1.100, 2.3.1.85, 2.3.1.86
   H(+) + 3-Oxodecanoyl-[acp] + NADPH <=> (3R)-3-Hydroxydecanoyl-[acyl-carrier protein] + NADP(+)  (intracellular)
   Genes: L2BAMS4_00243

14. (3R)-3-Hydroxybutanoyl-[acyl-carrier-protein] hydro-lyase (MNXR141_i), EC 2.3.1.85, 2.3.1.86, 4.2.1.58, 4.2.1.59, 4.2.1.60, 4.2.1.61
   H2O + trans-Dec-2-enoyl-[acp] <=> (3R)-3-Hydroxydecanoyl-[acyl-carrier protein]  (intracellular)
   Genes: L2BAMS4_00559

15. (3R)-3-Hydroxyoctanoyl-[acyl-carrier-protein]:NADP+ oxidoreductase (MNXR196_i), EC 1.1.1.100, 2.3.1.85, 2.3.1.86
   H(+) + 3-Oxooctanoyl-[acp] + NADPH <=> (3R)-3-Hydroxyoctanoyl-[acyl-carrier protein] + NADP(+)  (intracellular)
   Genes: L2BAMS4_00243

16. (3R)-3-Hydroxybutanoyl-[acyl-carrier-protein] hydro-lyase (MNXR152_i), EC 2.3.1.85, 2.3.1.86, 4.2.1.58, 4.2.1.59, 4.2.1.61
   H2O + trans-Oct-2-enoyl-[acp] <=> (3R)-3-Hydroxyoctanoyl-[acyl-carrier protein]  (intracellular)
   Genes: L2BAMS4_00559

17. (3R)-3-Hydroxyhexanoyl-[acyl-carrier-protein]:NADP+ oxidoreductase (MNXR195_i), EC 1.1.1.100, 2.3.1.85, 2.3.1.86
   H(+) + 3-Oxohexanoyl-[acp] + NADPH <=> (R)-3-Hydroxyhexanoyl-[acp] + NADP(+)  (intracellular)
   Genes: L2BAMS4_00243

18. (3R)-3-Hydroxybutanoyl-[acyl-carrier-protein] hydro-lyase (MNXR151_i), EC 2.3.1.85, 2.3.1.86, 4.2.1.58, 4.2.1.59
   H2O + trans-Hex-2-enoyl-[acp] <=> (R)-3-Hydroxyhexanoyl-[acp]  (intracellular)
   Genes: L2BAMS4_00559

19. (3R)-3-Hydroxybutanoyl-[acyl-carrier protein]:NADP+ oxidoreductase (MNXR15709_i), EC 1.1.1.100, 2.3.1.85, 2.3.1.86
   H(+) + acetoacetyl-[acyl-carrier protein] + NADPH <=> NADP(+) + (3R)-3-Hydroxybutanoyl-[acyl-carrier protein]  (intracellular)
   Genes: L2BAMS4_00243

20. (3R)-3-Hydroxybutanoyl-[acyl-carrier-protein] hydro-lyase (MNXR7646_i), EC 4.2.1.58, 4.2.1.59
   H2O + But-2-enoyl-[acyl-carrier protein] <=> (3R)-3-Hydroxybutanoyl-[acyl-carrier protein]  (intracellular)
   Genes: L2BAMS4_00559

21. Tetradecanoyl-[acyl-carrier protein]:malonyl-CoA C-acyltransferase(decarboxylating, oxoacyl- and enoyl-reducing and thioester-hydrolysing) (MNXR1832_i), EC 1.3.1.10, 2.3.1.85
   H(+) + trans-Tetradec-2-enoyl-[acp] + NADPH <=> NADP(+) + myristoyl-[acyl-carrier protein]  (intracellular)
   Genes: L2BAMS4_00105

22. Tetradecanoyl-[acyl-carrier protein]:malonyl-[acyl-carrier-protein] C-acyltransferase (decarboxylating) (MNXR36129_i), EC 2.3.1.179, 2.3.1.180, 2.3.1.41, 2.3.1.85, 2.3.1.86
   CO(2) + 3-oxopalmitoyl-[acyl-carrier protein] + holo-[acyl-carrier protein] <=> carboxyacetyl-[acyl-carrier protein] + myristoyl-[acyl-carrier protein]  (intracellular)
   Genes: L2BAMS4_00818

23. Acyl-[acyl-carrier-protein]:malonyl-[acyl-carrier-protein] C-acyltransferase (decarboxylating) (MNXR36022_i), EC 2.3.1.179, 2.3.1.180, 2.3.1.41, 2.3.1.85, 2.3.1.86
   acetyl-[acyl-carrier protein] + carboxyacetyl-[acyl-carrier protein] <=> acetoacetyl-[acyl-carrier protein] + CO(2) + holo-[acyl-carrier protein]  (intracellular)
   Genes: L2BAMS4_00245 or L2BAMS4_00818

24. acetyl-CoA:[acyl-carrier-protein] S-acetyltransferase (MNXR35617_i), EC 2.3.1.179, 2.3.1.180, 2.3.1.38, 2.3.1.41, 2.3.1.85, 2.3.1.86
   CoA + acetyl-[acyl-carrier protein] <=> acetyl-CoA(4-) + holo-[acyl-carrier protein]  (intracellular)
   Genes: L2BAMS4_00245 or MetaCyc_GJU4_863_MONOMER

25. dodecanoyl-[acyl-carrier-protein]:malonyl-[acyl-carrier-protein] C-acyltransferase (decarboxylating) (MNXR54913_i), EC 2.3.1.179, 2.3.1.180, 2.3.1.41, 2.3.1.85, 2.3.1.86
   CO(2) + 3-Oxotetradecanoyl-[acp] + holo-[acyl-carrier protein] <=> carboxyacetyl-[acyl-carrier protein] + a dodecanoyl-[acp]  (intracellular)
   Genes: L2BAMS4_00818

26. Dodecanoyl-[acyl-carrier protein]:malonyl-CoA C-acyltransferase(decarboxylating, oxoacyl- and enoyl-reducing) (MNXR55308_i), EC 1.3.1.9, 2.3.1.86
   H(+) + NADH(2-) + trans-Dodec-2-enoyl-[acp] <=> a dodecanoyl-[acp] + NAD(+)  (intracellular)
   Genes: L2BAMS4_00105

27. Dodecanoyl-[acyl-carrier protein]: malonyl-CoA C-acyltransferase(decarboxylating, oxoacyl- and enoyl-reducing and thioester-hydrolysing) (MNXR55309_i), EC 1.3.1.10, 2.3.1.85
   H(+) + trans-Dodec-2-enoyl-[acp] + NADPH <=> NADP(+) + a dodecanoyl-[acp]  (intracellular)
   Genes: L2BAMS4_00105

28. Dodecanoyl-[acyl-carrier-protein] hydrolase (MNXR36855_i), EC 3.1.2.14, 3.1.2.21
   H2O + a dodecanoyl-[acp] <=> H(+) + laurate + holo-[acyl-carrier protein]  (intracellular)

29. Decanoyl-[acyl-carrier protein]:malonyl-[acyl-carrier-protein] C-acyltransferase (decarboxylating) (MNXR36128_i), EC 2.3.1.179, 2.3.1.180, 2.3.1.41, 2.3.1.85, 2.3.1.86
   CO(2) + 3-Oxododecanoyl-[acp] + holo-[acyl-carrier protein] <=> decanoyl-[acyl-carrier protein] + carboxyacetyl-[acyl-carrier protein]  (intracellular)
   Genes: L2BAMS4_00818

30. Decanoyl-[acyl-carrier protein]:malonyl-CoA C-acyltransferase(decarboxylating, oxoacyl- and enoyl-reducing) (MNXR1825_i), EC 1.3.1.9, 2.3.1.86
   H(+) + NADH(2-) + trans-Dec-2-enoyl-[acp] <=> decanoyl-[acyl-carrier protein] + NAD(+)  (intracellular)
   Genes: L2BAMS4_00105

31. Decanoyl-[acyl-carrier protein]:malonyl-CoA C-acyltransferase(decarboxylating, oxoacyl- and enoyl-reducing and thioester-hydrolysing) (MNXR1826_i), EC 1.3.1.10, 2.3.1.85
   H(+) + trans-Dec-2-enoyl-[acp] + NADPH <=> decanoyl-[acyl-carrier protein] + NADP(+)  (intracellular)
   Genes: L2BAMS4_00105

32. Octanoyl-[acyl-carrier protein]:malonyl-CoA C-acyltransferase(decarboxylating, oxoacyl- and enoyl-reducing and thioester-hydrolysing) (MNXR1848_i), EC 1.3.1.10, 2.3.1.85
   H(+) + trans-Oct-2-enoyl-[acp] + NADPH <=> NADP(+) + octanoyl-[acyl-carrier protein]  (intracellular)
   Genes: L2BAMS4_00105

33. Hexanoyl-[acyl-carrier protein]:oxoacyl- and enoyl-reducing and thioester-hydrolysing) (MNXR1846_i), EC 1.3.1.10, 2.3.1.85
   H(+) + trans-Hex-2-enoyl-[acp] + NADPH <=> Hexanoyl-[acp] + NADP(+)  (intracellular)
   Genes: L2BAMS4_00105

34. hexanoyl-[acyl-carrier protein]:malonyl-[acyl-carrier-protein] C-acyltransferase (decarboxylating) (MNXR36126_i), EC 2.3.1.179, 2.3.1.180, 2.3.1.41, 2.3.1.85, 2.3.1.86
   CO(2) + 3-Oxooctanoyl-[acp] + holo-[acyl-carrier protein] <=> carboxyacetyl-[acyl-carrier protein] + Hexanoyl-[acp]  (intracellular)
   Genes: L2BAMS4_00818

35. Hexanoyl-[acyl-carrier protein]:malonyl-CoA C-acyltransferase(decarboxylating, oxoacyl- and enoyl-reducing) (MNXR1845_i), EC 1.3.1.9, 2.3.1.86
   H(+) + NADH(2-) + trans-Hex-2-enoyl-[acp] <=> Hexanoyl-[acp] + NAD(+)  (intracellular)
   Genes: L2BAMS4_00105

36. Tetradecanoyl-[acyl-carrier protein]:malonyl-CoA C-acyltransferase(decarboxylating, oxoacyl- and enoyl-reducing) (MNXR1831_i), EC 1.3.1.9, 2.3.1.86
   H(+) + NADH(2-) + trans-Tetradec-2-enoyl-[acp] <=> myristoyl-[acyl-carrier protein] + NAD(+)  (intracellular)
   Genes: L2BAMS4_00105

37. Octanoyl-[acyl-carrier protein]:malonyl-CoA C-acyltransferase(decarboxylating, oxoacyl- and enoyl-reducing) (MNXR1847_i), EC 1.3.1.9, 2.3.1.86
   H(+) + NADH(2-) + trans-Oct-2-enoyl-[acp] <=> NAD(+) + octanoyl-[acyl-carrier protein]  (intracellular)
   Genes: L2BAMS4_00105

38. Butyryl-[acyl-carrier protein]:malonyl-CoA C-acyltransferase(decarboxylating, oxoacyl- and enoyl-reducing) (MNXR1843_i), EC 1.3.1.9, 2.3.1.86
   H(+) + NADH(2-) + But-2-enoyl-[acyl-carrier protein] <=> Butyryl-[acp] + NAD(+)  (intracellular)
   Genes: L2BAMS4_00105

39. butyryl-[acyl-carrier protein]:malonyl-[acyl-carrier-protein] C-acyltransferase (decarboxylating) (MNXR36125_i), EC 2.3.1.179, 2.3.1.180, 2.3.1.41, 2.3.1.85, 2.3.1.86
   CO(2) + 3-Oxohexanoyl-[acp] + holo-[acyl-carrier protein] <=> carboxyacetyl-[acyl-carrier protein] + Butyryl-[acp]  (intracellular)
   Genes: L2BAMS4_00818

40. Butyryl-[acyl-carrier protein]:malonyl-CoA C-acyltransferase(decarboxylating, oxoacyl- and enoyl-reducing and thioester-hydrolysing) (MNXR1844_i), EC 1.3.1.10
   H(+) + But-2-enoyl-[acyl-carrier protein] + NADPH <=> Butyryl-[acp] + NADP(+)  (intracellular)
   Genes: L2BAMS4_00105

41. Octanoyl-[acyl-carrier protein]:malonyl-[acyl-carrier-protein] C-acyltransferase (decarboxylating) (MNXR36127_i), EC 2.3.1.179, 2.3.1.180, 2.3.1.41, 2.3.1.85, 2.3.1.86
   CO(2) + 3-Oxodecanoyl-[acp] + holo-[acyl-carrier protein] <=> carboxyacetyl-[acyl-carrier protein] + octanoyl-[acyl-carrier protein]  (intracellular)
   Genes: L2BAMS4_00818

42. Malonyl-CoA:[acyl-carrier-protein] S-malonyltransferase (MNXR35619_i), EC 2.3.1.0, 2.3.1.39, 2.3.1.85, 2.3.1.86
   CoA + carboxyacetyl-[acyl-carrier protein] <=> malonyl-CoA(5-) + holo-[acyl-carrier protein]  (intracellular)
   Genes: L2BAMS4_00244

43. Acetyl-CoA:carbon-dioxide ligase (ADP-forming) (MNXR358_i), EC 6.4.1.2
   H(+) + malonyl-CoA(5-) + ADP + phosphate <=> acetyl-CoA(4-) + ATP + bicarbonate  (intracellular)
   Genes: L2BAMS4_00125 or L2BAMS4_00126 or L2BAMS4_00271 or L2BAMS4_00299